Riboflavin metabolism in Elizabethkingia anophelis NUHP1
Subsystem of KBase model GCF_000495935.2, a genome-scale metabolic model of Elizabethkingia anophelis NUHP1. It holds 9 reactions and 7 genes.
The model file names no subsystems; reactions are grouped by the subsystem or pathway that their identifiers have in BiGG, VMH, KEGG or MetaCyc, so a group may be only a fragment of its pathway.

1. D-ribulose 5-phosphate formate-lyase (L-3,4-dihydroxybutan-2-one 4-phosphate-forming), EC 4.1.99.12
   D-Ribulose5-phosphate → Formate + H+ + 3-4-dihydroxy-2-butanone4-phosphate  (cytosol)
   Genes: BD94_RS17125 and BD94_RS02090 and BD94_RS02635

2. 5-amino-6-(D-ribitylamino)uracil butanedionetransferase, EC 2.5.1.78
   4--1-D-Ribitylamino-5-aminouracil + 3-4-dihydroxy-2-butanone4-phosphate ⇌ 2 H2O + Phosphate + H+ + 6-7-Dimethyl-8--1-D-ribityllumazine  (cytosol)
   Genes: BD94_RS00765

3. 6,7-Dimethyl-8-(1-D-ribityl)lumazine:6,7-dimethyl-8-(1-D-ribityl)lumazine 2,3-butanediyltransferase, EC 2.5.1.9
   H+ + 2 6-7-Dimethyl-8--1-D-ribityllumazine → Riboflavin + 4--1-D-Ribitylamino-5-aminouracil  (cytosol)
   Genes: BD94_RS01360

4. ATP:riboflavin 5'-phosphotransferase, EC 2.7.1.26
   ATP + Riboflavin ⇌ ADP + FMN + H+  (cytosol)
   Genes: BD94_RS12935

5. ATP:FMN adenylyltransferase, EC 2.7.7.2
   ATP + FMN → PPi + FAD  (cytosol)
   Genes: BD94_RS12935

6. GTP 7,8-8,9-dihydrolase (diphosphate-forming), EC 3.5.4.25
   3 H2O + GTP → PPi + Formate + 3 H+ + 2,5-Diamino-6-(5'-phosphoribosylamino)-4-pyrimidineone  (cytosol)
   Genes: BD94_RS17125 and BD94_RS02090

7. 2,5-Diamino-6-hydroxy-4-(5-phosphoribosylamino)-pyrimidine 2-aminohydrolase, EC 3.5.4.26
   H2O + H+ + 2,5-Diamino-6-(5'-phosphoribosylamino)-4-pyrimidineone → NH3 + 5-Amino-6--5-phosphoribosylaminouracil  (cytosol)
   Genes: BD94_RS14750

8. 5-amino-6-(5-phosphoribitylamino)uracil:NADP+ 1'-oxidoreductase, EC 1.1.1.193
   NADP + 5-Amino-6--5-phosphoribitylaminouracil ⇌ NADPH + H+ + 5-Amino-6--5-phosphoribosylaminouracil  (cytosol)
   Genes: BD94_RS14750

9. pyrimidine phosphatase, EC 3.1.3.-, 3.1.3.104
   H2O + 5-Amino-6--5-phosphoribitylaminouracil → Phosphate + 4--1-D-Ribitylamino-5-aminouracil  (cytosol)